Nitrogen metabolism in an organism or community that the file does not name
Subsystem of gapfilled_cpd00056_c0 (C-CoMP-STC/GEM-mit1002), a genome-scale metabolic model of an organism or community that the file does not name. It holds 6 reactions and 5 genes.
The model file names no subsystems; reactions are grouped by the subsystem or pathway that their identifiers have in BiGG, VMH, KEGG or MetaCyc, so a group may be only a fragment of its pathway.

- H+ + H2CO3 <-> H2O + CO2 in the cytosol. carbonate hydro-lyase (carbon-dioxide-forming) (EC 4.2.1.1), encoded by 1093.
- H+ + H2CO3 + Cyanate <-> CO2 + Carbamate in the cytosol. Cyanate C-N-lyase (EC 4.2.1.104), encoded by 1465.
- 2 H+ + Carbamate -> CO2 + NH3 in the cytosol. carbamate hydro-lyase (EC 3.5.1.110, 4.2.1.104), no gene assigned.
- 2 H2O + NH3 + 6 Oxidizedferredoxin <-> 7 H+ + Nitrite + 6 Reducedferredoxin in the cytosol. Ammonia:ferredoxin oxidoreductase (EC 1.7.7.1), no gene assigned.
- 3 NADH + 5 H+ + Nitrite -> 2 H2O + 3 NAD + NH3 in the cytosol. ammonium-hydroxide:NADP+ oxidoreductase (EC 1.6.6.-, 1.7.1.15, 1.7.1.4), encoded by 681 and 679 and 680.
- 3 NADPH + 5 H+ + Nitrite -> 2 H2O + 3 NADP + NH3 in the cytosol. Nitrite reductase (NAD(P)H) (EC 1.7.1.4), encoded by 679 or 680.